One subsystem of EMBL GEMs Agrobacterium rhizogenes OK036, a genome-scale metabolic model of Agrobacterium rhizogenes OK036: 11 reactions and 24 genes.
The model file names no subsystems; reactions are grouped by the subsystem or pathway that their identifiers have in BiGG, VMH, KEGG or MetaCyc, so a group may be only a fragment of its pathway.

reaction | equation | compartment | EC | gene rule | PMID
Alanyl aminopeptidase (cys-gly) | Cys-Gly + H2O -> L-Cysteine + Glycine | cytosol | 3.4.13.18 | WP_034487650.1 or WP_034489319.1 or WP_034489632.1 | -
Cysteine synthase  Thiosulfate | O-Acetyl-L-serine + Reduced thioredoxin + Thiosulfate <-> Acetate + L-Cysteine + H+ + Sulfite + Oxidized thioredoxin | cytosol | 2.5.1.47, 2.5.1.49, 4.2.99.8 | - | -
Cysteine Desulfhydrase | L-Cysteine + H2O -> Hydrogen sulfide + Ammonium + Pyruvate | cytosol | 4.4.1.8 | WP_034480109.1 or WP_034480579.1 or WP_051983174.1 | -
Cysteine synthase | O-Acetyl-L-serine + Hydrogen sulfide -> Acetate + L-Cysteine + H+ | cytosol | 2.5.1.65 | WP_034480483.1 or WP_034487048.1 or WP_034489059.1 or WP_051983108.1 | -
Sulfate adenyltransferase | ATP + GTP + H2O + Sulfate -> Adenosine 5'-phosphosulfate + GDP + Phosphate + Diphosphate | cytosol | 2.7.7.4 | WP_034480410.1 or (WP_034487943.1 and WP_034487945.1) or (WP_034487943.1 and WP_034489233.1) | -
Adenylyl-sulfate kinase | Adenosine 5'-phosphosulfate + ATP -> ADP + H+ + 3'-Phosphoadenylyl sulfate | cytosol | 2.7.1.25 | WP_034478637.1 | -
Phosphoadenylyl-sulfate reductase (thioredoxin) | 3'-Phosphoadenylyl sulfate + Reduced thioredoxin -> 2 H+ + Adenosine 3',5'-bisphosphate + Sulfite + Oxidized thioredoxin | cytosol | 1.8.4.8 | WP_034481358.1 | -
3',5'-bisphosphate nucleotidase | H2O + Adenosine 3',5'-bisphosphate -> AMP + Phosphate | cytosol | 3.1.3.7 | WP_034476392.1 or WP_034480529.1 | -
Phosphoadenylyl-sulfate reductase (glutaredoxin) | Glutaredoxin (reduced) + 3'-Phosphoadenylyl sulfate -> Glutaredoxin (oxidized) + 2 H+ + Adenosine 3',5'-bisphosphate + Sulfite | cytosol | 1.8.4.8 | WP_034477428.1 or WP_034481923.1 | -
Serine O-acetyltransferase | Acetyl-CoA + L-Serine <-> O-Acetyl-L-serine + Coenzyme A | cytosol | 2.3.1.30 | WP_034477468.1 or WP_034480584.1 or WP_034483268.1 | -
O-acetyl-L-serine sulfhydrylase | O-Acetyl-L-serine + Thiosulfate -> Acetate + S-Sulfo-L-cysteine | cytosol | 2.5.1.47 | WP_034488620.1 | -

Genes: WP_034478637.1, WP_034487650.1, WP_034489319.1, WP_034489632.1, WP_034476392.1, WP_034480529.1, WP_034480109.1, WP_034480579.1, WP_051983174.1, WP_034480483.1, WP_034487048.1, WP_034489059.1, WP_051983108.1, WP_034481358.1, WP_034477428.1, WP_034481923.1, WP_034480410.1, WP_034487943.1, WP_034487945.1, WP_034489233.1, WP_034477468.1, WP_034480584.1, WP_034483268.1, WP_034488620.1

Subsystem: Cysteine Metabolism